Transport, Endoplasmic Reticular in Homo sapiens
Subsystem of HL_60_TB_Zielinski_2017_core (PhysiCelldFBA/dfba_sbml_models), a genome-scale metabolic model of Homo sapiens. It holds 11 reactions.
The model file names no subsystems; reactions are grouped by the subsystem or pathway that their identifiers have in BiGG, VMH, KEGG or MetaCyc, so a group may be only a fragment of its pathway.

reaction | equation | compartment | EC | gene rule | PMID
CO2ter: CO2 endoplasmic reticular transport via diffusion | CO2 [cytosol] <-> CO2 [endoplasmic reticulum] | several | - | - | -
COAtr: COA transporter, endoplasmic reticulum | CoA [cytosol] <-> CoA [endoplasmic reticulum] | several | - | - | -
FADH2tru: FADH2 transporter, endoplasmic reticulum | FADH2 [cytosol] -> FADH2 [endoplasmic reticulum] | several | - | - | -
FADtru: FAD transporter, endoplasmic reticulum | FAD [endoplasmic reticulum] -> FAD [cytosol] | several | - | - | -
FORtr: FOR transporter, endoplasmic reticulum | Formate [cytosol] <-> Formate [endoplasmic reticulum] | several | - | - | -
H2Oter: H2O endoplasmic reticulum transport | H2O [cytosol] <-> H2O [endoplasmic reticulum] | several | - | - | -
Htr: H transporter, endoplasmic reticulum | H+ [cytosol] <-> H+ [endoplasmic reticulum] | several | - | - | -
NADPHtru: NADPH transporter, endoplasmic reticulum | NADPH [cytosol] -> NADPH [endoplasmic reticulum] | several | - | - | -
NADPtru: NADP transporter, endoplasmic reticulum | NADP+ [endoplasmic reticulum] -> NADP+ [cytosol] | several | - | - | -
O2ter: O2  transport, endoplasmic reticulum | O2 [cytosol] <-> O2 [endoplasmic reticulum] | several | - | - | -
PPItr: Diphosphate transporter, endoplasmic reticulum | Diphosphate [cytosol] <-> Diphosphate [endoplasmic reticulum] | several | - | - | -